A KEGG organism pathway
Organism: Staphylococcus aureus subsp. aureus ST398 (MRSA) (Prokaryotes > Bacteria > Bacilli > Staphylococcus)
Genes are placed on KEGG's reference pathway by orthology. The organism may not use every step.

## Reaction sequence 1
1) Acetyl-[acyl-carrier protein] + Malonyl-[acyl-carrier protein] => Acetoacetyl-[acp]. Acetyl-[acyl-carrier protein] + Malonyl-[acyl-carrier protein] <=> Acetoacetyl-[acp] + CO2 + Acyl-carrier protein (R04355, EC 2.3.1.179). Catalysed by 3-oxoacyl-[acyl-carrier-protein] synthase II: fabF (SAPIG0980).
2) Acetoacetyl-[acp] => (3R)-3-Hydroxybutanoyl-[acyl-carrier protein]. (3R)-3-Hydroxybutanoyl-[acyl-carrier protein] + NADP+ <=> Acetoacetyl-[acp] + NADPH + H+ (R04533, EC 1.1.1.100). Catalysed by 3-oxoacyl-[acyl-carrier protein] reductase: fabG (SAPIG1230), SAPIG1282.
3) (3R)-3-Hydroxybutanoyl-[acyl-carrier protein] => But-2-enoyl-[acyl-carrier protein]. (3R)-3-Hydroxybutanoyl-[acyl-carrier protein] <=> But-2-enoyl-[acyl-carrier protein] + H2O (R04428, EC 4.2.1.59). Catalysed by 3-hydroxyacyl-[acyl-carrier-protein] dehydratase: fabZ (SAPIG2141).
4) But-2-enoyl-[acyl-carrier protein] => Butyryl-[acp]. Butyryl-[acp] + NAD+ <=> But-2-enoyl-[acyl-carrier protein] + NADH + H+ (R04429, EC 1.3.1.9). Catalysed by enoyl-[acyl-carrier protein] reductase I: SAPIG1006. Alternatively: Butyryl-[acp] + NADP+ <=> But-2-enoyl-[acyl-carrier protein] + NADPH + H+ (R04430, EC 1.3.1.10). Catalysed by enoyl-[acyl-carrier protein] reductase I: SAPIG1006.
5) Butyryl-[acp] + Malonyl-[acyl-carrier protein] => 3-Oxohexanoyl-[acp]. Butyryl-[acp] + Malonyl-[acyl-carrier protein] <=> 3-Oxohexanoyl-[acp] + CO2 + Acyl-carrier protein (R04952, EC 2.3.1.179). Catalysed by 3-oxoacyl-[acyl-carrier-protein] synthase II: fabF.
6) 3-Oxohexanoyl-[acp] => (3R)-3-Hydroxyhexanoyl-[acyl-carrier protein]. (3R)-3-Hydroxyhexanoyl-[acyl-carrier protein] + NADP+ <=> 3-Oxohexanoyl-[acp] + NADPH + H+ (R04953, EC 1.1.1.100). Catalysed by 3-oxoacyl-[acyl-carrier protein] reductase: fabG, SAPIG1282.
7) (3R)-3-Hydroxyhexanoyl-[acyl-carrier protein] => trans-Hex-2-enoyl-[acp]. (3R)-3-Hydroxyhexanoyl-[acyl-carrier protein] <=> trans-Hex-2-enoyl-[acp] + H2O (R04954, EC 4.2.1.59). Catalysed by 3-hydroxyacyl-[acyl-carrier-protein] dehydratase: fabZ.
8) trans-Hex-2-enoyl-[acp] => Hexanoyl-[acp]. Hexanoyl-[acp] + NAD+ <=> trans-Hex-2-enoyl-[acp] + NADH + H+ (R04955, EC 1.3.1.9). Catalysed by enoyl-[acyl-carrier protein] reductase I: SAPIG1006. Alternatively: Hexanoyl-[acp] + NADP+ <=> trans-Hex-2-enoyl-[acp] + NADPH + H+ (R04956, EC 1.3.1.10). Catalysed by enoyl-[acyl-carrier protein] reductase I: SAPIG1006.
9) Hexanoyl-[acp] + Malonyl-[acyl-carrier protein] => 3-Oxooctanoyl-[acp]. Hexanoyl-[acp] + Malonyl-[acyl-carrier protein] <=> 3-Oxooctanoyl-[acp] + CO2 + Acyl-carrier protein (R04957, EC 2.3.1.179). Catalysed by 3-oxoacyl-[acyl-carrier-protein] synthase II: fabF.
10) 3-Oxooctanoyl-[acp] => (3R)-3-Hydroxyoctanoyl-[acyl-carrier protein]. (3R)-3-Hydroxyoctanoyl-[acyl-carrier protein] + NADP+ <=> 3-Oxooctanoyl-[acp] + NADPH + H+ (R04536, EC 1.1.1.100). Catalysed by 3-oxoacyl-[acyl-carrier protein] reductase: fabG, SAPIG1282.
11) (3R)-3-Hydroxyoctanoyl-[acyl-carrier protein] => trans-Oct-2-enoyl-[acp]. (3R)-3-Hydroxyoctanoyl-[acyl-carrier protein] <=> trans-Oct-2-enoyl-[acp] + H2O (R04537, EC 4.2.1.59). Catalysed by 3-hydroxyacyl-[acyl-carrier-protein] dehydratase: fabZ.
12) trans-Oct-2-enoyl-[acp] => Octanoyl-[acp]. Octanoyl-[acp] + NAD+ <=> trans-Oct-2-enoyl-[acp] + NADH + H+ (R04958, EC 1.3.1.9). Catalysed by enoyl-[acyl-carrier protein] reductase I: SAPIG1006. Alternatively: Octanoyl-[acp] + NADP+ <=> trans-Oct-2-enoyl-[acp] + NADPH + H+ (R04959, EC 1.3.1.10). Catalysed by enoyl-[acyl-carrier protein] reductase I: SAPIG1006.
13) Octanoyl-[acp] + Malonyl-[acyl-carrier protein] => 3-Oxodecanoyl-[acp]. Octanoyl-[acp] + Malonyl-[acyl-carrier protein] <=> 3-Oxodecanoyl-[acp] + CO2 + Acyl-carrier protein (R04960, EC 2.3.1.179). Catalysed by 3-oxoacyl-[acyl-carrier-protein] synthase II: fabF.
14) 3-Oxodecanoyl-[acp] => (3R)-3-Hydroxydecanoyl-[acyl-carrier protein]. (3R)-3-Hydroxydecanoyl-[acyl-carrier protein] + NADP+ <=> 3-Oxodecanoyl-[acp] + NADPH (R04534, EC 1.1.1.100). Catalysed by 3-oxoacyl-[acyl-carrier protein] reductase: fabG, SAPIG1282.
15) (3R)-3-Hydroxydecanoyl-[acyl-carrier protein] => trans-Dec-2-enoyl-[acp]. (3R)-3-Hydroxydecanoyl-[acyl-carrier protein] <=> trans-Dec-2-enoyl-[acp] + H2O (R04535, EC 4.2.1.59). Catalysed by 3-hydroxyacyl-[acyl-carrier-protein] dehydratase: fabZ.
16) trans-Dec-2-enoyl-[acp] => Decanoyl-[acp]. Decanoyl-[acp] + NAD+ <=> trans-Dec-2-enoyl-[acp] + NADH + H+ (R04961, EC 1.3.1.9). Catalysed by enoyl-[acyl-carrier protein] reductase I: SAPIG1006. Alternatively: Decanoyl-[acp] + NADP+ <=> trans-Dec-2-enoyl-[acp] + NADPH + H+ (R04962, EC 1.3.1.10). Catalysed by enoyl-[acyl-carrier protein] reductase I: SAPIG1006.
17) Decanoyl-[acp] + Malonyl-[acyl-carrier protein] => 3-Oxododecanoyl-[acp]. Decanoyl-[acp] + Malonyl-[acyl-carrier protein] <=> 3-Oxododecanoyl-[acp] + CO2 + Acyl-carrier protein (R04963, EC 2.3.1.179). Catalysed by 3-oxoacyl-[acyl-carrier-protein] synthase II: fabF.
18) 3-Oxododecanoyl-[acp] => (3R)-3-Hydroxydodecanoyl-[acyl-carrier protein]. (3R)-3-Hydroxydodecanoyl-[acyl-carrier protein] + NADP+ <=> 3-Oxododecanoyl-[acp] + NADPH + H+ (R04964, EC 1.1.1.100). Catalysed by 3-oxoacyl-[acyl-carrier protein] reductase: fabG, SAPIG1282.
19) (3R)-3-Hydroxydodecanoyl-[acyl-carrier protein] => trans-Dodec-2-enoyl-[acp]. (3R)-3-Hydroxydodecanoyl-[acyl-carrier protein] <=> trans-Dodec-2-enoyl-[acp] + H2O (R04965, EC 4.2.1.59). Catalysed by 3-hydroxyacyl-[acyl-carrier-protein] dehydratase: fabZ.
20) trans-Dodec-2-enoyl-[acp] => Dodecanoyl-[acyl-carrier protein]. Dodecanoyl-[acyl-carrier protein] + NAD+ <=> trans-Dodec-2-enoyl-[acp] + NADH + H+ (R04724, EC 1.3.1.9). Catalysed by enoyl-[acyl-carrier protein] reductase I: SAPIG1006. Alternatively: Dodecanoyl-[acyl-carrier protein] + NADP+ <=> trans-Dodec-2-enoyl-[acp] + NADPH + H+ (R04725, EC 1.3.1.10). Catalysed by enoyl-[acyl-carrier protein] reductase I: SAPIG1006.
21) Dodecanoyl-[acyl-carrier protein] + Malonyl-[acyl-carrier protein] => 3-Oxotetradecanoyl-[acp]. Dodecanoyl-[acyl-carrier protein] + Malonyl-[acyl-carrier protein] <=> 3-Oxotetradecanoyl-[acp] + CO2 + Acyl-carrier protein (R04726, EC 2.3.1.179). Catalysed by 3-oxoacyl-[acyl-carrier-protein] synthase II: fabF.
22) 3-Oxotetradecanoyl-[acp] => (3R)-3-Hydroxytetradecanoyl-[acyl-carrier protein]. (3R)-3-Hydroxytetradecanoyl-[acyl-carrier protein] + NADP+ <=> 3-Oxotetradecanoyl-[acp] + NADPH + H+ (R04566, EC 1.1.1.100). Catalysed by 3-oxoacyl-[acyl-carrier protein] reductase: fabG, SAPIG1282.
23) (3R)-3-Hydroxytetradecanoyl-[acyl-carrier protein] => trans-Tetradec-2-enoyl-[acp]. (3R)-3-Hydroxytetradecanoyl-[acyl-carrier protein] <=> trans-Tetradec-2-enoyl-[acp] + H2O (R04568, EC 4.2.1.59). Catalysed by 3-hydroxyacyl-[acyl-carrier-protein] dehydratase: fabZ.
24) trans-Tetradec-2-enoyl-[acp] => Tetradecanoyl-[acp]. Tetradecanoyl-[acp] + NAD+ <=> trans-Tetradec-2-enoyl-[acp] + NADH + H+ (R04966, EC 1.3.1.9). Catalysed by enoyl-[acyl-carrier protein] reductase I: SAPIG1006. Alternatively: Tetradecanoyl-[acp] + NADP+ <=> trans-Tetradec-2-enoyl-[acp] + NADPH + H+ (R04967, EC 1.3.1.10). Catalysed by enoyl-[acyl-carrier protein] reductase I: SAPIG1006.
25) Tetradecanoyl-[acp] + Malonyl-[acyl-carrier protein] => 3-Oxohexadecanoyl-[acp]. Tetradecanoyl-[acp] + Malonyl-[acyl-carrier protein] <=> 3-Oxohexadecanoyl-[acp] + CO2 + Acyl-carrier protein (R04968, EC 2.3.1.179). Catalysed by 3-oxoacyl-[acyl-carrier-protein] synthase II: fabF.
26) 3-Oxohexadecanoyl-[acp] => (3R)-3-Hydroxypalmitoyl-[acyl-carrier protein]. (3R)-3-Hydroxypalmitoyl-[acyl-carrier protein] + NADP+ <=> 3-Oxohexadecanoyl-[acp] + NADPH + H+ (R04543, EC 1.1.1.100). Catalysed by 3-oxoacyl-[acyl-carrier protein] reductase: fabG, SAPIG1282.
27) (3R)-3-Hydroxypalmitoyl-[acyl-carrier protein] => trans-Hexadec-2-enoyl-[acp]. (3R)-3-Hydroxypalmitoyl-[acyl-carrier protein] <=> trans-Hexadec-2-enoyl-[acp] + H2O (R04544, EC 4.2.1.59). Catalysed by 3-hydroxyacyl-[acyl-carrier-protein] dehydratase: fabZ.
28) trans-Hexadec-2-enoyl-[acp] => Hexadecanoyl-[acp]. Hexadecanoyl-[acp] + NAD+ <=> trans-Hexadec-2-enoyl-[acp] + NADH + H+ (R04969, EC 1.3.1.9). Catalysed by enoyl-[acyl-carrier protein] reductase I: SAPIG1006. Alternatively: Hexadecanoyl-[acp] + NADP+ <=> trans-Hexadec-2-enoyl-[acp] + NADPH + H+ (R04970, EC 1.3.1.10). Catalysed by enoyl-[acyl-carrier protein] reductase I: SAPIG1006.

## Reaction sequence 2 (genes listed for only part of it)
1) Acetyl-CoA => Malonyl-CoA. ATP + Acetyl-CoA + HCO3- <=> ADP + Orthophosphate + Malonyl-CoA (R00742, EC 6.4.1.2). Catalysed by acetyl-CoA carboxylase, biotin carboxylase subunit: accC (SAPIG1592), SAPIG1670; acetyl-CoA carboxylase carboxyl transferase subunit alpha: accA (SAPIG1753); acetyl-CoA carboxylase carboxyl transferase subunit beta: accD (SAPIG1754); acetyl-CoA carboxylase biotin carboxyl carrier protein: accB (SAPIG1593), SAPIG1671.
2) Malonyl-CoA => Malonyl-[acyl-carrier protein]. Malonyl-CoA + Acyl-carrier protein <=> CoA + Malonyl-[acyl-carrier protein] (R01626, EC 2.3.1.39). Catalysed by [acyl-carrier-protein] S-malonyltransferase: fabD (SAPIG1229).
3) From the substrate of step 1: Acetyl-CoA => Acetyl-[acyl-carrier protein]. Reaction R01624. No gene is listed for this step.
4) Acetyl-[acyl-carrier protein] + Malonyl-[acyl-carrier protein] => Acetoacetyl-[acp]. Reaction R04355 (fabF), as in step 1 of reaction sequence 1.
- Alternative to steps 3-4: Acetyl-CoA + Malonyl-[acyl-carrier protein] => Acetoacetyl-[acp]. Acetyl-CoA + Malonyl-[acyl-carrier protein] <=> Acetoacetyl-[acp] + CoA + CO2 (R10707, EC 2.3.1.180). Catalysed by 3-oxoacyl-[acyl-carrier-protein] synthase III: SAPIG0979.

## Further reactions
- (S)-3-Hydroxyhexadecanoyl-CoA <=> 3-Oxopalmitoyl-CoA. (S)-3-Hydroxyhexadecanoyl-CoA + NAD+ <=> 3-Oxopalmitoyl-CoA + NADH + H+ (R04737, EC 1.1.1.35). Catalysed by 3-hydroxyacyl-CoA dehydrogenase: SAPIG0242.
- 3-Oxopalmitoyl-CoA <=> Tetradecanoyl-CoA + Acetyl-CoA. Tetradecanoyl-CoA + Acetyl-CoA <=> CoA + 3-Oxopalmitoyl-CoA (R03991, EC 2.3.1.16). Catalysed by acetyl-CoA acyltransferase: SAPIG0241.
- (S)-3-Hydroxytetradecanoyl-CoA <=> 3-Oxotetradecanoyl-CoA. (S)-3-Hydroxytetradecanoyl-CoA + NAD+ <=> 3-Oxotetradecanoyl-CoA + NADH (R04739, EC 1.1.1.35). Catalysed by 3-hydroxyacyl-CoA dehydrogenase: SAPIG0242.
- 3-Oxotetradecanoyl-CoA <=> Lauroyl-CoA + Acetyl-CoA. Lauroyl-CoA + Acetyl-CoA <=> CoA + 3-Oxotetradecanoyl-CoA (R03858, EC 2.3.1.16). Catalysed by acetyl-CoA acyltransferase: SAPIG0241.
- (S)-3-Hydroxydodecanoyl-CoA <=> 3-Oxododecanoyl-CoA. (S)-3-Hydroxydodecanoyl-CoA + NAD+ <=> 3-Oxododecanoyl-CoA + NADH + H+ (R04741, EC 1.1.1.35). Catalysed by 3-hydroxyacyl-CoA dehydrogenase: SAPIG0242.
- 3-Oxododecanoyl-CoA <=> Decanoyl-CoA + Acetyl-CoA. Decanoyl-CoA + Acetyl-CoA <=> CoA + 3-Oxododecanoyl-CoA (R04742, EC 2.3.1.16). Catalysed by acetyl-CoA acyltransferase: SAPIG0241.
- (S)-Hydroxydecanoyl-CoA <=> 3-Oxodecanoyl-CoA. (S)-Hydroxydecanoyl-CoA + NAD+ <=> 3-Oxodecanoyl-CoA + NADH + H+ (R04743, EC 1.1.1.35). Catalysed by 3-hydroxyacyl-CoA dehydrogenase: SAPIG0242.
- 3-Oxodecanoyl-CoA <=> Octanoyl-CoA + Acetyl-CoA. Octanoyl-CoA + Acetyl-CoA <=> CoA + 3-Oxodecanoyl-CoA (R03778, EC 2.3.1.16). Catalysed by acetyl-CoA acyltransferase: SAPIG0241.
- (S)-3-Hydroxyoctanoyl-CoA <=> 3-Oxooctanoyl-CoA. (S)-3-Hydroxyoctanoyl-CoA + NAD+ <=> 3-Oxooctanoyl-CoA + NADH + H+ (R04745, EC 1.1.1.35). Catalysed by 3-hydroxyacyl-CoA dehydrogenase: SAPIG0242.
- 3-Oxooctanoyl-CoA <=> Hexanoyl-CoA + Acetyl-CoA. Hexanoyl-CoA + Acetyl-CoA <=> CoA + 3-Oxooctanoyl-CoA (R04747, EC 2.3.1.16). Catalysed by acetyl-CoA acyltransferase: SAPIG0241.
- (S)-Hydroxyhexanoyl-CoA <=> 3-Oxohexanoyl-CoA. (S)-Hydroxyhexanoyl-CoA + NAD+ <=> 3-Oxohexanoyl-CoA + NADH + H+ (R04748, EC 1.1.1.35). Catalysed by 3-hydroxyacyl-CoA dehydrogenase: SAPIG0242.
- 3-Oxohexanoyl-CoA <=> Butanoyl-CoA + Acetyl-CoA. Acetyl-CoA + Butanoyl-CoA <=> CoA + 3-Oxohexanoyl-CoA (R01177, EC 2.3.1.16, 2.3.1.9). Catalysed by acetyl-CoA C-acetyltransferase: SAPIG0434, SAPIG0650; acetyl-CoA acyltransferase: SAPIG0241.
- (S)-3-Hydroxybutanoyl-CoA <=> Acetoacetyl-CoA. (S)-3-Hydroxybutanoyl-CoA + NAD+ <=> Acetoacetyl-CoA + NADH + H+ (R01975, EC 1.1.1.35). Catalysed by 3-hydroxyacyl-CoA dehydrogenase: SAPIG0242.
- Acetoacetyl-CoA <=> Acetyl-CoA. 2 Acetyl-CoA <=> CoA + Acetoacetyl-CoA (R00238, EC 2.3.1.16, 2.3.1.9). Catalysed by acetyl-CoA C-acetyltransferase: SAPIG0434, SAPIG0650; acetyl-CoA acyltransferase: SAPIG0241.
- Hexadecanoic acid => Palmitoyl-CoA. ATP + Hexadecanoic acid + CoA <=> AMP + Palmitoyl-CoA + Diphosphate (R01280, EC 6.2.1.3). Catalysed by long-chain-fatty-acid---CoA ligase: SAPIG0244.
- Hexadecanoyl-[acp] => 3-Oxostearoyl-[acp]. Hexadecanoyl-[acp] + Malonyl-[acyl-carrier protein] <=> 3-Oxostearoyl-[acp] + Acyl-carrier protein + CO2 (R07762, EC 2.3.1.179). Catalysed by 3-oxoacyl-[acyl-carrier-protein] synthase II: fabF.
- 3-Oxostearoyl-[acp] => (3R)-3-Hydroxyoctadecanoyl-[acyl-carrier protein]. 3-Oxostearoyl-[acp] + NADPH + H+ <=> (3R)-3-Hydroxyoctadecanoyl-[acyl-carrier protein] + NADP+ (R07763, EC 1.1.1.100). Catalysed by 3-oxoacyl-[acyl-carrier protein] reductase: fabG, SAPIG1282.
- (3R)-3-Hydroxyoctadecanoyl-[acyl-carrier protein] => (2E)-Octadecenoyl-[acp]. (3R)-3-Hydroxyoctadecanoyl-[acyl-carrier protein] <=> (2E)-Octadecenoyl-[acp] + H2O (R07764, EC 2.3.1.-, 4.2.1.-). Catalysed by 3-hydroxyacyl-[acyl-carrier-protein] dehydratase: fabZ.
- (2E)-Octadecenoyl-[acp] => Octadecanoyl-[acyl-carrier protein]. (2E)-Octadecenoyl-[acp] + NADH + H+ <=> Octadecanoyl-[acyl-carrier protein] + NAD+ (R07765, EC 1.3.1.9). Catalysed by enoyl-[acyl-carrier protein] reductase I: SAPIG1006.

Name of this pathway: Fatty acid metabolism - Staphylococcus aureus subsp. aureus ST398 (MRSA)
KEGG pathway sug01212
Class: Pathway map

## Modules complete in this genome
- beta-Oxidation, acyl-CoA synthesis (M00086)
- Fatty acid biosynthesis, initiation (M00082)
- Fatty acid biosynthesis, elongation (M00083)
